One subsystem of AGORA2 Clostridium perfringens str 13, a genome-scale metabolic model of Clostridium perfringens str 13, version 2.01: 6 reactions and 11 genes.

- N-Formimidoyl-L-glutamate + H2O + H+ => Formamide + L-glutamate in the cytosol. formimidoylglutamase (EC 3.5.3.8), encoded by CPE_RS03840.
- L-histidine => Ammonium + Urocanate in the cytosol. Histidase (EC 4.3.1.3), encoded by WP_011010105.1.
- H+ + L-histidine => CO2 + Histamine in the cytosol. Histidine Decarboxylase (EC 4.1.1.22, 4.1.1.28), encoded by ppcA.
- H2O + L-Histidinol phosphate => L-Histidinol + phosphate in the cytosol. histidinol-phosphatase (EC 3.1.3.15), encoded by 195102.6.1039_11.peg or 195102.6.1125_11.peg or 195102.6.1441_11.peg or 195102.6.1956_11.peg or 195102.6.864_11.peg.
- H2O + imidazole-4-acetaldehyde + NAD+ => 2 H+ + imidazol-4-ylacetate + NADH in the cytosol. Imidazole Acetaldeyde Dehydrogenase (EC 1.2.1.3), encoded by WP_011010869.1 or CPE_RS11980.
- H2O + N-Formyl-L-aspartate <=> L-aspartate + Formate in the cytosol. N-Formyl-L-aspartate amidohydrolase, encoded by CPE_RS03335.

Subsystem: Histidine metabolism